One subsystem of Path2Models BMID000000141180, a genome-scale metabolic model of Spirochaeta coccoides (strain ATCC BAA-1237 / DSM 17374 / SPN1): 27 reactions and 22 genes.
The model assigns no subsystems; reactions are grouped by the KEGG pathway of their KEGG reaction, so a group may be only a fragment of its pathway. Arrows are two-way because the pipeline did not curate directions.

1. 2-(Nomega-L-arginino)succinate arginine-lyase (fumarate-forming), EC 4.3.2.1
   L-argininium(1+) + fumarate(2-) <=> (N(omega)-L-arginino)succinate(1-)  (intracellular)
   Genes: Spico_1052
   KEGG R01086

2. L-Citrulline:L-aspartate ligase (AMP-forming), EC 6.3.4.5
   H(+) + diphosphate(3-) + AMP + (N(omega)-L-arginino)succinate(1-) <=> L-citrulline zwitterion + ATP + L-aspartate(1-)  (intracellular)
   Genes: Spico_0711
   KEGG R01954

3. Carbamoyl-phosphate:L-ornithine carbamoyltransferase, EC 2.1.3.3
   H(+) + L-citrulline zwitterion + phosphate <=> L-ornithinium(1+) + carbamoyl phosphate(2-)  (intracellular)
   Genes: Spico_0229
   KEGG R01398

4. N2-Acetyl-L-ornithine:L-glutamate N-acetyltransferase, EC 2.3.1.35
   L-ornithinium(1+) + N-acetyl-L-glutamate(2-) <=> N(2)-acetyl-L-ornithine zwitterion + L-glutamate  (intracellular)
   Genes: Spico_1773
   KEGG R02282

5. N2-Acetyl-L-ornithine:2-oxoglutarate aminotransferase, EC 2.6.1.11
   2-oxoglutarate + N(2)-acetyl-L-ornithine zwitterion <=> 2-acetamido-5-oxopentanoate + L-glutamate  (intracellular)
   Genes: Spico_1771
   KEGG R02283

6. N-acetyl-L-glutamate-5-semialdehyde:NADP+ 5-oxidoreductase (phosphrylating), EC 1.2.1.38
   H(+) + N-acetyl-L-gamma-glutamyl phosphate(3-) + NADPH <=> 2-acetamido-5-oxopentanoate + NADP(+) + phosphate  (intracellular)
   Genes: Spico_1774
   KEGG R03443

7. L-Glutamate:NADP+ oxidoreductase (deaminating), EC 1.4.1.13, 1.4.1.2, 1.4.1.3, 1.4.1.4
   H2O + NADP(+) + L-glutamate <=> H(+) + NH4(+) + 2-oxoglutarate + NADPH  (intracellular)
   Genes: Spico_0375 or Spico_1768 or Spico_0372 or Spico_0572 or Spico_0573 or Spico_1045 or Spico_1117
   KEGG R00248

8. L-erythro-4-hydroxyglutamate:2-oxoglutarate aminotransferase, EC 2.6.1.1, 2.6.1.23
   2-oxoglutarate + 4-hydroxy-L-glutamate(1-) <=> L-glutamate + D-4-hydroxy-2-oxoglutarate  (intracellular)
   Genes: Spico_1045
   KEGG R05052

9. D-4-Hydroxy-2-oxoglutarate glyoxylate-lyase, EC 4.1.1.3, 4.1.2.14, 4.1.3.16
   pyruvate + glyoxylate <=> D-4-hydroxy-2-oxoglutarate  (intracellular)
   Genes: Spico_0318 or Spico_1173 or Spico_0041
   KEGG R00471

10. D-Aspartate:2-oxoglutarate aminotransferase, EC 2.6.1.21
   4-hydroxy-L-glutamate(1-) + oxaloacetate <=> D-4-hydroxy-2-oxoglutarate + D-aspartate(1-)  (intracellular)
   Genes: Spico_1045
   KEGG R05053

11. L-Glutamate:ammonia ligase (ADP-forming), EC 6.3.1.2
   H(+) + L-glutamine zwitterion + ADP + phosphate <=> NH4(+) + ATP + L-glutamate  (intracellular)
   Genes: Spico_1782
   KEGG R00253

12. acetyl-CoA:L-glutamate N-acetyltransferase, EC 2.1.4.1, 2.3.1.1
   H(+) + CoA + N-acetyl-L-glutamate(2-) <=> acetyl-CoA(4-) + L-glutamate  (intracellular)
   Genes: Spico_1773
   KEGG R00259

13. ATP:L-glutamate 5-phosphotransferase, EC 2.7.2.11
   ATP + L-glutamate <=> L-gamma-glutamyl phosphate(2-) + ADP  (intracellular)
   Genes: Spico_0919
   KEGG R00239

14. L-glutamate-5-semialdehyde:NADP+ 5-oxidoreductase (phosphorylating), EC 1.2.1.41
   H(+) + L-gamma-glutamyl phosphate(2-) + NADPH <=> L-glutamic 5-semialdehyde zwitterion + NADP(+) + phosphate  (intracellular)
   Genes: Spico_0920
   KEGG R03313

15. L-Proline:NADP+ 5-oxidoreductase, EC 1.5.1.2
   2 H(+) + (S)-1-pyrroline-5-carboxylate + NADPH <=> L-proline + NADP(+)  (intracellular)
   Genes: Spico_0914
   KEGG R01251

16. trans-4-Hydroxy-L-proline:NADP+ 5-oxidoreductase, EC 1.5.1.12, 1.5.1.2
   H(+) + H(+) + NADPH + 1-pyrroline-3-hydroxy-5-carboxylate <=> NADP(+) + trans-4-hydroxy-L-proline zwitterion  (intracellular)
   Genes: Spico_0914
   KEGG R03293

17. trans-4-Hydroxy-L-proline:NAD+ 5-oxidoreductase, EC 1.5.1.12, 1.5.1.2
   H(+) + H(+) + NADH(2-) + 1-pyrroline-3-hydroxy-5-carboxylate <=> NAD(+) + trans-4-hydroxy-L-proline zwitterion  (intracellular)
   Genes: Spico_0914
   KEGG R03291

18. trans-4-Hydroxy-L-proline:(acceptor) oxidoreductase, EC 1.5.-.-, 1.5.1.12, 1.5.99.8
   H(+) + FADH2 + 1-pyrroline-3-hydroxy-5-carboxylate <=> trans-4-hydroxy-L-proline zwitterion + FAD  (intracellular)
   Genes: Spico_0914
   KEGG R03295

19. L-Proline:NAD+ 5-oxidoreductase, EC 1.5.1.2, 1.5.99.8
   H(+) + H(+) + NADH(2-) + (S)-1-pyrroline-5-carboxylate <=> L-proline + NAD(+)  (intracellular)
   Genes: Spico_0914
   KEGG R01248

20. 4-aminobutanal:NAD+ 1-oxidoreductase, EC 1.2.1.-, 1.2.1.19, 1.2.1.3
   H2O + 4-ammoniobutanal + NAD(+) <=> 2 H(+) + NADH(2-) + 4-aminobutanoate  (intracellular)
   Genes: Spico_0892
   KEGG R02549

21. 4-Aminobutyraldehyde:NAD+ oxidoreductase, EC 1.2.1.3
   H2O + 4-ammoniobutanal + NADP(+) <=> 2 H(+) + 4-aminobutanoate + NADPH  (intracellular)
   Genes: Spico_0892
   KEGG R01986

22. N4-Acetylaminobutanal:NAD+ oxidoreductase, EC 1.2.1.3
   2 H(+) + NADH(2-) + 4-acetamidobutanoate <=> 4-acetamidobutanal + H2O + NAD(+)  (intracellular)
   Genes: Spico_0892
   KEGG R05050

23. L-glutamate:NAD+ oxidoreductase (deaminating), EC 1.4.1.2, 1.4.1.3, 1.4.1.4
   H2O + NAD(+) + L-glutamate <=> H(+) + NADH(2-) + NH4(+) + 2-oxoglutarate  (intracellular)
   Genes: Spico_0375 or Spico_1768 or Spico_0372 or Spico_0572 or Spico_0573 or Spico_1045 or Spico_1117
   KEGG R00243

24. L-Glutamine amidohydrolase, EC 1.4.1.13, 1.4.7.1, 3.5.1.2, 3.5.1.38, 4.3.3.6, 6.3.5.4, 6.3.5.5
   H2O + L-glutamine zwitterion <=> NH4(+) + L-glutamate  (intracellular)
   Genes: Spico_1782
   KEGG R00256

25. L-proline:(acceptor) oxidoreductase, EC 1.5.99.8
   H(+) + AH2 + (S)-1-pyrroline-5-carboxylate <=> L-proline + an oxidized electron acceptor  (intracellular)
   Genes: Spico_0914
   KEGG R01253

26. N2-Acetyl-L-ornithine amidohydrolase, EC 3.5.1.14, 3.5.1.16
   H2O + N(2)-acetyl-L-ornithine zwitterion <=> L-ornithinium(1+) + acetate  (intracellular)
   Genes: Spico_1773
   KEGG R00669

27. ATP:N-acetyl-L-glutamate 5-phosphotransferase, EC 2.7.2.8
   ATP + N-acetyl-L-glutamate(2-) <=> N-acetyl-L-gamma-glutamyl phosphate(3-) + ADP  (intracellular)
   Genes: Spico_1772
   KEGG R02649

Subsystem: Arginine and proline metabolism